One subsystem of AGORA2 Helicobacter pylori Hp P 26, a genome-scale metabolic model of Helicobacter pylori Hp P 26, version 2.01: 6 reactions and 6 genes.
Reactions are grouped by the subsystem they have in other AGORA2 strains.

1. ATP synthase (four protons for one ATP), periplasmatic
   ADP [cytoplasm] + 4 H+ [periplasm] + phosphate [cytoplasm] -> ATP [cytoplasm] + H2O [cytoplasm] + 3 H+ [cytoplasm]

2. cytochrome-c oxidase (2 protons), EC 1.9.3.1
   2 Ferrocytochrome C + 2 H+ + 0.5 O2 -> 2 Ferricytochrome c + H2O  (cytoplasm)
   Genes: AYS55_RS01095 or AYS55_RS01090 or AYS55_RS01085 or AYS55_RS01080

3. Cytochrome oxidase, proton pump (Menaquinol), periplasmatic
   4 H+ [cytoplasm] + Menaquinol 8 [cytoplasm] + 0.5 O2 [cytoplasm] -> H2O [cytoplasm] + 4 H+ [periplasm] + Menaquinone 8 [cytoplasm]

4. Fe2 NAD oxidoreductase
   2 Fe2+ + H+ + NAD+ <-> 2 Fe3+ + NADH  (cytoplasm)
   Genes: AYS55_RS01595

5. flavin reductase (NAD), EC 1.5.1.36, 1.5.1.41
   H+ + NADH + Riboflavin -> NAD+ + Reduced riboflavin  (cytoplasm)
   Genes: AYS55_RS05710

6. NADH dehydrogenase (ubiquinone-8 & 3.5 protons), periplasmatic
   4.5 H+ [cytoplasm] + NADH [cytoplasm] + Ubiquinone-8 [cytoplasm] -> 3.5 H+ [periplasm] + NAD+ [cytoplasm] + Ubiquinol-8 [cytoplasm]

Genes: AYS55_RS01095, AYS55_RS01090, AYS55_RS01085, AYS55_RS01080, AYS55_RS01595, AYS55_RS05710

Subsystem: Respiration